One subsystem of KBase model GCF_001187785.1, a genome-scale metabolic model of Wenzhouxiangella marina: 17 reactions and 9 genes.
The model file names no subsystems; reactions are grouped by the subsystem or pathway that their identifiers have in BiGG, VMH, KEGG or MetaCyc, so a group may be only a fragment of its pathway.

1. (S)-3-Hydroxyhexadecanoyl-CoA:NAD+ oxidoreductase, EC 1.1.1.211, 1.1.1.35
   NAD + (S)-3-Hydroxyhexadecanoyl-CoA ⇌ NADH + H+ + 3-Oxopalmitoyl-CoA  (cytosol)
   Genes: WM2015_RS07925 and WM2015_RS09705 and WM2015_RS11175

2. myristoyl-CoA:acetylCoA C-myristoyltransferase, EC 2.3.1.155, 2.3.1.16
   Acetyl-CoA + Myristoyl-CoA ⇌ CoA + 3-Oxopalmitoyl-CoA  (cytosol)
   Genes: WM2015_RS11160 and WM2015_RS07920 and WM2015_RS09710

3. Hexanoyl-CoA:acetyl-CoA C-acyltransferase, EC 2.3.1.16
   Acetyl-CoA + Hexanoyl-CoA ⇌ CoA + 3-Oxooctanoyl-CoA  (cytosol)
   Genes: WM2015_RS11160 and WM2015_RS07920 and WM2015_RS09710

4. (S)-Hydroxyoctanoyl-CoA:NAD+ oxidoreductase, EC 1.1.1.211, 1.1.1.35
   NAD + (S)-Hydroxyoctanoyl-CoA ⇌ NADH + H+ + 3-Oxooctanoyl-CoA  (cytosol)
   Genes: WM2015_RS11175 and WM2015_RS09705 and WM2015_RS07925

5. (S)-Hydroxydecanoyl-CoA hydro-lyase, EC 4.2.1.17, 4.2.1.74
   (S)-Hydroxydecanoyl-CoA ⇌ H2O + (2E)-Decenoyl-CoA  (cytosol)
   Genes: WM2015_RS10185 and WM2015_RS09705 and WM2015_RS07925 and WM2015_RS01125 and WM2015_RS10135

6. (S)-3-Hydroxydodecanoyl-CoA hydro-lyase, EC 4.2.1.17, 4.2.1.74
   (S)-3-Hydroxydodecanoyl-CoA ⇌ H2O + (2E)-Dodecenoyl-CoA  (cytosol)
   Genes: WM2015_RS10185 and WM2015_RS09705 and WM2015_RS07925 and WM2015_RS01125 and WM2015_RS10135

7. (S)-3-Hydroxytetradecanoyl-CoA:NAD+ oxidoreductase, EC 1.1.1.211, 1.1.1.35
   NAD + (S)-3-Hydroxytetradecanoyl-CoA ⇌ NADH + H+ + 3-Oxotetradecanoyl-CoA  (cytosol)
   Genes: WM2015_RS11175 and WM2015_RS09705 and WM2015_RS07925

8. Lauroyl-CoA:acetyl-CoA C-acyltransferase, EC 2.3.1.16
   Acetyl-CoA + Lauroyl-CoA ⇌ CoA + 3-Oxotetradecanoyl-CoA  (cytosol)
   Genes: WM2015_RS11160 and WM2015_RS07920 and WM2015_RS09710

9. (S)-3-Hydroxyhexadecanoyl-CoA hydro-lyase, EC 4.2.1.17, 4.2.1.74
   (S)-3-Hydroxyhexadecanoyl-CoA ⇌ H2O + (2E)-Hexadecenoyl-CoA  (cytosol)
   Genes: WM2015_RS10185 and WM2015_RS09705 and WM2015_RS07925 and WM2015_RS01125 and WM2015_RS10135

10. (S)-Hydroxydecanoyl-CoA:NAD+ oxidoreductase, EC 1.1.1.211, 1.1.1.35
   NAD + (S)-Hydroxydecanoyl-CoA ⇌ NADH + H+ + 3-Oxodecanoyl-CoA  (cytosol)
   Genes: WM2015_RS07925 and WM2015_RS09705 and WM2015_RS11175

11. Octanoyl-CoA:acetyl-CoA C-acyltransferase, EC 2.3.1.16
   Acetyl-CoA + Octanoyl-CoA ⇌ CoA + 3-Oxodecanoyl-CoA  (cytosol)
   Genes: WM2015_RS11160 and WM2015_RS07920 and WM2015_RS09710

12. (S)-Hydroxyoctanoyl-CoA hydro-lyase, EC 4.2.1.17, 4.2.1.74
   (S)-Hydroxyoctanoyl-CoA ⇌ H2O + (2E)-Octenoyl-CoA  (cytosol)
   Genes: WM2015_RS10185 and WM2015_RS09705 and WM2015_RS07925 and WM2015_RS01125 and WM2015_RS10135

13. Decanoyl-CoA:acetyl-CoA C-acyltransferase, EC 2.3.1.16
   Acetyl-CoA + Decanoyl-CoA ⇌ CoA + 3-Oxododecanoyl-CoA  (cytosol)
   Genes: WM2015_RS11160 and WM2015_RS07920 and WM2015_RS09710

14. (S)-3-Hydroxydodecanoyl-CoA:NAD+ oxidoreductase, EC 1.1.1.211, 1.1.1.35
   NAD + (S)-3-Hydroxydodecanoyl-CoA ⇌ NADH + H+ + 3-Oxododecanoyl-CoA  (cytosol)
   Genes: WM2015_RS11175 and WM2015_RS09705 and WM2015_RS07925

15. (S)-Hydroxyhexanoyl-CoA:NAD+ oxidoreductase, EC 1.1.1.211, 1.1.1.35
   NAD + (S)-Hydroxyhexanoyl-CoA ⇌ NADH + H+ + 3-Oxohexanoyl-CoA  (cytosol)
   Genes: WM2015_RS07925 and WM2015_RS09705 and WM2015_RS11175

16. butanoyl-CoA:acetyl-CoA C-butanoyltransferase, EC 2.3.1.16, 2.3.1.9
   Acetyl-CoA + Butyryl-CoA ⇌ CoA + 3-Oxohexanoyl-CoA  (cytosol)
   Genes: (WM2015_RS11160 and WM2015_RS07920 and WM2015_RS09710) or (WM2015_RS11160 and WM2015_RS07920 and WM2015_RS09710)

17. (S)-3-Hydroxytetradecanoyl-CoA hydro-lyase, EC 4.2.1.17, 4.2.1.74
   (S)-3-Hydroxytetradecanoyl-CoA ⇌ H2O + (2E)-Tetradecenoyl-CoA  (cytosol)
   Genes: WM2015_RS10185 and WM2015_RS09705 and WM2015_RS07925 and WM2015_RS01125 and WM2015_RS10135

Subsystem: Fatty acid elongation